Reactions with no subsystem in Staphylococcus aureus M1451
Subsystem of AGORA2 Staphylococcus aureus M1451, a genome-scale metabolic model of Staphylococcus aureus M1451, version 2.01. It holds 13 reactions and 19 genes.

reaction | equation | compartment | EC | gene rule | PMID
ATP synthase (four protons for one ATP) | ADP [cytosol] + 4 H+ [extracellular space] + phosphate [cytosol] -> ATP [cytosol] + H2O [cytosol] + 3 H+ [cytosol] | several | 3.6.3.14 | unknown gene and U97_RS14385 and unknown genes and U97_RS14380 and U97_RS14395 and U97_RS14400 and U97_RS14390 | -
cytochrome oxidase bd (ubiquinol-8: 2 protons) | 2 H+ [cytosol] + 0.5 O2 [cytosol] + Ubiquinol-8 [cytosol] -> H2O [cytosol] + 2 H+ [extracellular space] + Ubiquinone-8 [cytosol] | several | 1.10.3.14 | 1158494.3.1004.peg or 1158494.3.1005.peg | -
hydrogenase (ubiquinone-8: 2 protons) | Hydrogen [cytosol] + 2 H+ [cytosol] + Ubiquinone-8 [cytosol] -> 2 H+ [extracellular space] + Ubiquinol-8 [cytosol] | several | 1.12.99.6 | unknown genes and U97_RS09120 and unknown genes | -
NADH dehydrogenase (ubiquinone-8 ) | H+ + NADH + Ubiquinone-8 -> NAD+ + Ubiquinol-8 | cytosol | 1.6.5.3 | (U97_RS08415 or U97_RS08400) or U97_RS05985 | -
Nitrate reductase (Ubiquinol-8) | 2 H+ [cytosol] + Nitrate [cytosol] + Ubiquinol-8 [cytosol] -> H2O [cytosol] + 2 H+ [extracellular space] + Nitrite [cytosol] + Ubiquinone-8 [cytosol] | several | 1.7.99.4 | 1158494.3.2330_3.peg or 1158494.3.2331_4.peg or 1158494.3.2332_2.peg or 1158494.3.2333_1.peg | -
Cytochrome oxidase, proton pump (Menaquinol) | 4 H+ [cytosol] + Menaquinol 8 [cytosol] + 0.5 O2 [cytosol] -> H2O [cytosol] + 4 H+ [extracellular space] + Menaquinone 8 [cytosol] | several | 1.10.3.12 | 1158494.3.976_10.peg or 1158494.3.977_9.peg or 1158494.3.978_11.peg or 1158494.3.979_12.peg | -
NADH dehydrogenase (menaquinone-8 & 0 protons) | H+ + Menaquinone 8 + NADH -> Menaquinol 8 + NAD+ | cytosol | 1.6.5.3 | (U97_RS08415 or U97_RS08400) or U97_RS05985 | -
cytochrome oxidase bd (menaquinol-8: 2 protons) | 2 H+ [cytosol] + Menaquinol 8 [cytosol] + 0.5 O2 [cytosol] -> H2O [cytosol] + 2 H+ [extracellular space] + Menaquinone 8 [cytosol] | several | 1.10.3.12 | 1158494.3.1004.peg or 1158494.3.1005.peg | -
bio1 | 0.0079397 10-Formyltetrahydrofolate + 0.0079397 2-Demethylmenaquinone 8 + 0.0079397 5-Methyltetrahydrofolate + 0.0079397 acyl carrier protein + 0.0018061 Peptidoglycan polymer (n subunits) + 0.0079397 Adenosylcobalamin + 0.0018061 Anteisoheptadecanoyllipoteichoic acid (n=24), linked, unsubstituted + 0.0018061 Anteisoheptadecanoyllipoteichoic acid (n=24), linked, N-acetyl-D-glucosamine + 0.0018061 Anteisoheptadecanoyllipoteichoic acid (n=24), linked, D-alanine substituted + 0.0018061 Anteisoheptadecanoyllipoteichoic acid (n=24), linked, glucose substituted + 0.26756 L-alanine + 0.0079397 S-Adenosyl-L-methionine + 0.1934 L-arginine + 0.14833 L-asparagine + 0.14833 L-aspartate + 41.2914 ATP + 0.0079397 calcium(2+) + 0.0079397 Chloride + 0.0085871 cardiolipin (tetraoctadecanoyl, n-C18:0) + 0.0085871 cardiolipin (14-methyl-hexadecanoyl, anteiso-C17) + 0.0085871 cardiolipin (15-methyl-hexadecanoyl, iso-C17) + 0.0079397 CoA + 0.0079397 Co2+ + 0.026124 CTP + 0.0079397 Cu2+ + 0.056954 L-cysteine + 0.017874 dATP + 0.0090041 dCTP + 0.0090041 dGTP + DNA replication + 0.017874 dTTP + 0.0079397 FAD + 0.0079397 Fe2+ + 0.0079397 Fe3+ + 0.261 L-glutamine + 0.261 L-glutamate + 0.40933 Glycine + 0.0018061 glycerol teichoic acid (n=45), linked, unsubstituted + 0.0018061 glycerol teichoic acid (n=45), linked, D-ala substituted + 0.0018061 glycerol teichoic acid (n=45), linked, glucose substituted + 0.0079397 Reduced glutathione + 0.042403 GTP + 41.257 H+ + 0.081948 L-histidine + 0.0018061 Isoheptadecanoyllipoteichoic acid (n=24), linked, unsubstituted + 0.0018061 Isoheptadecanoyllipoteichoic acid (n=24), linked, N-acetyl-D-glucosamine + 0.0018061 Isoheptadecanoyllipoteichoic acid (n=24), linked, D-alanine substituted + 0.0018061 Isoheptadecanoyllipoteichoic acid (n=24), linked, glucose substituted + 0.27043 L-isoleucine + 0.0079397 potassium + 0.34746 L-leucine + 0.3237 L-lysine + 0.1135 L-methionine + 0.0079397 magnesium + 0.0079397 Mn2+ + 0.0079397 Menaquinone 8 + 0.0079397 NAD+ + 0.0079397 NADP+ + 0.0085871 phosphatidylethanolamine (dioctadecanoyl, n-C18:0) + 0.0085871 Phosphatidylethanolamine (14-methyl-hexadecanoyl, anteiso-C17) + 0.0085871 Phosphatidylethanolamine (15-methyl-hexadecanoyl, iso-C17) + 0.0085871 Phosphatidylglycerol (dioctadecanoyl, n-C18:0) + 0.0085871 Phosphatidylglycerol (14-methyl-hexadecanoyl, anteiso-C17) + 0.0085871 Phosphatidylglycerol (15-methyl-hexadecanoyl, iso-C17) + 0.17619 L-phenylalanine + 0.0079397 Protoheme + 0.16103 L-proline + Protein biosynthesis + 0.0079397 Putrescine + 0.0079397 Pyridoxal 5-phosphate + 0.0079397 Ubiquinone-8 + 0.0079397 Riboflavin + RNA transcription + 0.21675 L-serine + 0.0079397 Siroheme + 0.0079397 sulfate + 0.0079397 Spermidine + 0.0018061 Stearoyllipoteichoic acid (n=24), linked, unsubstituted + 0.0018061 Stearoyllipoteichoic acid (n=24), linked, N-acetyl-D-glucosamine + 0.0018061 Stearoyllipoteichoic acid (n=24), linked, D-alanine substituted + 0.0018061 Stearoyllipoteichoic acid (n=24), linked, glucose substituted + 0.0018061 minor teichoic acid (acetylgalactosamine glucose phosphate, n=30) + 0.001806 teichuronic acid (GlcA + GalNac, 45 repeating unit) + 0.0079397 5,6,7,8-Tetrahydrofolate + 0.0079397 Thiamine diphosphate + 0.18684 L-threonine + 0.054496 L-tryptophan + 0.11104 L-tyrosine + 0.0018061 Undecaprenyl diphosphate + 0.001806 UDP-D-glucuronate + 0.028225 UTP + 0.30772 L-valine + 0.0079397 Zinc -> 0.0072242 Peptidoglycan polymer (n-1 subunits) + 41.257 ADP + 0.0079397 apoprotein + Produced biomass + 0.0079397 Cobinamide + 0.0079397 5,6-Dimethylbenzimidazole + 45.354 H2O + 41.2491 phosphate + 0.1849 Diphosphate | cytosol | - | - | -
Nitrate reductase (Menaquinol-8) | 2 H+ [cytosol] + Menaquinol 8 [cytosol] + Nitrate [cytosol] -> H2O [cytosol] + 2 H+ [extracellular space] + Menaquinone 8 [cytosol] + Nitrite [cytosol] | several | 1.7.99.4 | 1158494.3.2330_3.peg or 1158494.3.2331_4.peg or 1158494.3.2332_2.peg or 1158494.3.2333_1.peg | -
Trimethylamine N-oxide reductase (menaquinol 8) | H+ + Menaquinol 8 + Trimethylamine N-oxide -> H2O + Menaquinone 8 + trimethylamine | cytosol | 1.6.6.9 | - | -
NADH dehydrogenase (demethylmenaquinone-8 & 0 protons) | 2-Demethylmenaquinone 8 + H+ + NADH -> 2-Demethylmenaquinol 8 + NAD+ | cytosol | 1.6.5.3 | (U97_RS08400 or U97_RS08415) or U97_RS05985 | -
Trimethylamine N-oxide reductase (demethylmenaquinol 8) | 2-Demethylmenaquinol 8 + H+ + Trimethylamine N-oxide -> 2-Demethylmenaquinone 8 + H2O + trimethylamine | cytosol | 1.6.6.9 | - | -